AGORA2 Serratia marcescens LCT SM213: Galactose metabolism
Organism: Serratia marcescens LCT SM213
7 reactions and 10 genes.

reaction | equation | compartment | EC | gene rule | PMID
LACZ: b-galactosidase | Water + Lactose → D-Galactose + D-glucose | cytosol | 3.2.1.23 | UUS_RS0102505 | -
GALK: Galactokinase | ATP + D-Galactose → ADP + D-galactopyranose 1-phosphate + proton | cytosol | 2.7.1.6 | UUS_RS0112080 | -
GALT: Galactose-1-Phosphate Uridylyltransferase | D-galactopyranose 1-phosphate + proton + UTP ⇌ Diphosphate + UDP-D-galactose(2-) | cytosol | 2.7.7.10, 2.7.7.64 | UUS_RS0112075 | -
UDPG4E: UDPglucose 4-Epimerase | UDPglucose ⇌ UDP-D-galactose(2-) | cytosol | 5.1.3.2 | UUS_RS0104045 or UUS_RS0117590 or UUS_RS0110425 | -
UGLT: UDPglucose-Hexose-1-Phosphate Uridylyltransferase | D-galactopyranose 1-phosphate + UDPglucose ⇌ D-Glucose 1-phosphate + UDP-D-galactose(2-) | cytosol | 2.7.7.12 | - | -
GALU: UTP-Glucose-1-Phosphate Uridylyltransferase | D-Glucose 1-phosphate + proton + UTP ⇌ Diphosphate + UDPglucose | cytosol | 2.7.7.9 | UUS_RS0110540 or UUS_RS0110535 or UUS_RS0104925 | -
TGBPA: Tagatose-bisphosphate aldolase | D-Tagatose 1,6-biphosphate ⇌ Dihydroxyacetone phosphate + Glyceraldehyde 3-phosphate | cytosol | 4.1.2.40 | UUS_RS0105630 | -